propanoyl-CoA degradation II in an organism or community that the file does not name
Subsystem of filtered-Reactions.tbl (DriesClose/Validation-PaRMMoSaHN), a genome-scale metabolic model of an organism or community that the file does not name. It holds 5 reactions and 1 gene.

1. acyl-CoA oxidase (octadecanoyl-CoA), peroxisomal (rxn09475_c0), EC 1.3.3.6
   H+ + O2 + strcoa → H2O2 + (2E)-Octadecenoyl-CoA  (cytosol)
   Genes: KMAKEL_15255

2. acyl-CoA oxidase (hexadecanoyl-CoA), peroxisomal (rxn09476_c0), EC 1.3.3.6
   O2 + Palmitoyl-CoA → H2O2 + (2E)-Hexadecenoyl-CoA  (cytosol)
   Genes: KMAKEL_15255

3. acyl-CoA oxidase (rxn09477_c0), EC 1.3.3.6
   O2 + Myristoyl-CoA → H2O2 + (2E)-Tetradecenoyl-CoA  (cytosol)
   Genes: KMAKEL_15255

4. acyl-CoA oxidase (dodecanoyl-CoA), peroxisomal (rxn09478_c0), EC 1.3.3.6
   O2 + Lauroyl-CoA → H2O2 + (2E)-Dodecenoyl-CoA  (cytosol)
   Genes: KMAKEL_15255

5. acyl-CoA oxidase (decanoyl-CoA), peroxisomal (rxn09479_c0), EC 1.3.3.6
   O2 + Decanoyl-CoA → H2O2 + (2E)-Decenoyl-CoA  (cytosol)
   Genes: KMAKEL_15255